AGORA2 Coprococcus nov ERR1203948: Pyrimidine synthesis
Organism: Coprococcus nov ERR1203948
12 reactions and 19 genes.

reaction | equation | compartment | EC | gene rule | PMID
Carbamoyl-Phosphate Synthase (Glutamine-Hydrolysing) | 2 ATP + L-glutamine + H2O + Bicarbonate => 2 ADP + Carbamoyl phosphate + L-glutamate + 2 H+ + phosphate | cytosol | 6.3.5.5 | ERR1203948.contigs.RAST.CDS.467 and ERR1203948.contigs.RAST.CDS.466 | -
aspartate carbamoyltransferase | L-aspartate + Carbamoyl phosphate => N-Carbamoyl-L-aspartate + H+ + phosphate | cytosol | 2.1.3.2 | ERR1203948.contigs.RAST.CDS.2040 or ERR1203948.contigs.RAST.CDS.2041 | -
Dihydroorotase | (S)-dihydroorotate + H2O <=> N-Carbamoyl-L-aspartate + H+ | cytosol | 3.5.2.3 | ERR1203948.contigs.RAST.CDS.2594 | -
CTP Synthase (Glutamine) | ATP + L-glutamine + H2O + UTP => ADP + CTP + L-glutamate + 2 H+ + phosphate | cytosol | 6.3.4.2 | ERR1203948.contigs.RAST.CDS.3018 | -
dihydoorotic acid dehydrogenase (quinone8) | (S)-dihydroorotate + Ubiquinone-8 => Orotate + Ubiquinol-8 | cytosol | 1.3.5.2 | ERR1203948.contigs.RAST.CDS.884 and ERR1203948.contigs.RAST.CDS.883 | -
Orotidine-5-phosphate pyrophosphate phosphoribosyltransferase | Orotate + 5-Phospho-alpha-D-ribose 1-diphosphate => Orotidine 5-phosphate + Diphosphate | cytosol | 2.4.2.10 | ERR1203948.contigs.RAST.CDS.882 | -
Orotidine-5-Phosphate Decarboxylase | H+ + Orotidine 5-phosphate => CO2 + UMP | cytosol | 4.1.1.23 | ERR1203948.contigs.RAST.CDS.885 | -
dihydroorotic acid (menaquinone-8) | (S)-dihydroorotate + Menaquinone 8 => Menaquinol 8 + Orotate | cytosol | 1.3.5.2 | ERR1203948.contigs.RAST.CDS.884 and ERR1203948.contigs.RAST.CDS.883 | -
Uridine Kinase (ATP:Uridine) | ATP + Uridine => ADP + H+ + UMP | cytosol | 2.7.1.213, 2.7.1.48 | ERR1203948.contigs.RAST.CDS.2730 | -
uridine kinase (GTP:Uridine) | GTP + Uridine => GDP + H+ + UMP | cytosol | 2.7.1.48 | ERR1203948.contigs.RAST.CDS.2730 | -
uridine kinase (ITP:Uridine) | ITP(3-) + Uridine => H+ + IDP(3-) + UMP | cytosol | 2.7.1.48 | ERR1203948.contigs.RAST.CDS.2730 | -
yUMP synthetase | alpha-D-Ribose 5-phosphate + uracil <=> H2O + Pseudouridine 5-phosphate | cytosol | 4.2.1.70 | (ERR1203948.contigs.RAST.CDS.2302 and (ERR1203948.contigs.RAST.CDS.1395 or ERR1203948.contigs.RAST.CDS.309 or ERR1203948.contigs.RAST.CDS.2152)) or (ERR1203948.contigs.RAST.CDS.1364 and (ERR1203948.contigs.RAST.CDS.3211 or ERR1203948.contigs.RAST.CDS.1291) and unknown genes and ERR1203948.contigs.RAST.CDS.1369) | -

Genes: ERR1203948.contigs.RAST.CDS.2040, ERR1203948.contigs.RAST.CDS.2041, ERR1203948.contigs.RAST.CDS.467, ERR1203948.contigs.RAST.CDS.466, ERR1203948.contigs.RAST.CDS.3018, ERR1203948.contigs.RAST.CDS.884, ERR1203948.contigs.RAST.CDS.883, ERR1203948.contigs.RAST.CDS.2594, ERR1203948.contigs.RAST.CDS.885, ERR1203948.contigs.RAST.CDS.882, ERR1203948.contigs.RAST.CDS.2730, ERR1203948.contigs.RAST.CDS.2302, ERR1203948.contigs.RAST.CDS.1395, ERR1203948.contigs.RAST.CDS.309, ERR1203948.contigs.RAST.CDS.2152, ERR1203948.contigs.RAST.CDS.1364, ERR1203948.contigs.RAST.CDS.3211, ERR1203948.contigs.RAST.CDS.1291, ERR1203948.contigs.RAST.CDS.1369